reduced_model_S13 (LewisLabUCSD/iCHO3K): C5-BRANCHED DIBASIC ACID METABOLISM
Organism: an organism or community that the file does not name
4 reactions and 3 genes.

1. Itaconate--CoA ligase (GDP-forming), mitochondrial (ITCOAL1m), EC 6.2.1.4
   coenzyme a + gtp c10h12n5o14p3 + itaconate c5h4o4 <-> phosphate + gdp c10h12n5o11p2 + itaconyl coa c26h35n7o19p3s  (mitochondrion)
   Genes: Suclg1 and Suclg2

2. Itaconate--CoA ligase (ADP-forming), mitochondrial (ITCOALm), EC 6.2.1.5
   coenzyme a + atp c10h12n5o13p3 + itaconate c5h4o4 <-> adp c10h12n5o10p2 + phosphate + itaconyl coa c26h35n7o19p3s  (mitochondrion)
   Genes: Suclg1 and Sucla2

3. mesaconate--CoA ligase (ADP-forming), mitochondrial (MECOALm)
   coenzyme a + atp c10h12n5o13p3 + mesaconate;(e)-2-methyl-2-butenedioic acid <-> adp c10h12n5o10p2 + phosphate + mesaconyl-coa  (mitochondrion)
   Genes: Suclg1 and Sucla2

4. mesaconate--CoA ligase (GDP-forming) (MECOAS1m)
   coenzyme a + gtp c10h12n5o14p3 + mesaconate;(e)-2-methyl-2-butenedioic acid <-> phosphate + gdp c10h12n5o11p2 + mesaconyl-coa  (mitochondrion)
   Genes: Suclg1 and Suclg2